One subsystem of 1262818.0 (lanl/friendlyNets), a genome-scale metabolic model of Clostridium sp. CAG:533: 6 reactions and 3 genes.
The model file names no subsystems; reactions are grouped by the subsystem or pathway that their identifiers have in BiGG, VMH, KEGG or MetaCyc, so a group may be only a fragment of its pathway.

1. 5,10-methylenetetrahydrofolate:NADP+ oxidoreductase, EC 1.5.1.5
   NADP + 5-10-Methylenetetrahydrofolate <=> 5-10-Methenyltetrahydrofolate + NADPH  (cytosol)
   Genes: CDA52243.1

2. 5,10-Methenyltetrahydrofolate 5-hydrolase(decyclizing), EC 3.5.4.9
   H2O + 5-10-Methenyltetrahydrofolate <=> 10-Formyltetrahydrofolate + H+  (cytosol)
   Genes: CDA52243.1

3. S-Aminomethyldihydrolipoylprotein:(6S)-tetrahydrofolate aminomethyltransferase (ammonia-forming), EC 2.1.2.10
   H2O + 5-10-Methenyltetrahydrofolate <=> 5-Formyltetrahydrofolate + H+  (cytosol)
   Genes: CDA52380.1

4. 5,6,7,8-Tetrahydrofolate:NADP+ oxidoreductase, EC 1.5.1.3
   NADP + Tetrahydrofolate <=> NADPH + H+ + Dihydrofolate  (cytosol)
   Genes: CDA52377.1

5. Dihydrofolate:NADP+ oxidoreductase, EC 1.5.1.3
   Dihydrofolate + NADP <=> Folate + NADPH + H+  (cytosol)
   Genes: CDA52377.1

6. Formate:tetrahydrofolate ligase (ADP-forming), EC 6.3.4.3
   ATP + Formate + Tetrahydrofolate => ADP + Phosphate + 10-Formyltetrahydrofolate  (cytosol)

Subsystem: One carbon pool by folate